One subsystem of 1316412.3 (emmamglass/PATHGENN), a genome-scale metabolic model of Streptococcus sp. HSISS3: 74 reactions and 72 genes.
The model file names no subsystems; reactions are grouped by the subsystem or pathway that their identifiers have in BiGG, VMH, KEGG or MetaCyc, so a group may be only a fragment of its pathway.
Gene identifiers with a prefix, such as lfs:HFV01_24045, appear to be sequence matches in KEGG and can belong to other species.

1. Adenylate Cyclase, Nucleus, EC 4.6.1.1
   ATP → cAMP + PPi + H+  (cytosol)
   Genes: lfs:HFV01_24045 or bof:FQV39_14950 or len:LEP3755_10520 or aba:Acid345_2395 or ter:Tery_3412 or lbo:LBWT_16550

2. Adenosine 3',5'-Phosphate 5'-Nucleotidohydrolase, Nucleus, EC 3.1.4.17, 3.1.4.53
   H2O + cAMP → AMP + H+  (cytosol)
   Genes: ccoh:SAMEA4530647_0482

3. Guanylate Cyclase, Nucleus, EC 4.6.1.1, 4.6.1.2
   GTP → cGMP + PPi + H+  (cytosol)
   Genes: lfs:HFV01_24045 or bof:FQV39_14950 or len:LEP3755_10520 or aba:Acid345_2395 or ter:Tery_3412 or lbo:LBWT_16550

4. 3.6.4.9-RXN, EC 3.6.1.15, 3.6.1.3, 3.6.1.5
   H2O + ATP → ADP + Phosphate + H+  (cytosol)
   Genes: capf:FOC45_08555 or saf:SULAZ_1426 or scp:HMPREF0833_11195 or oci:FEZ18_08490 or gsa:FOC50_02905 or ssah:HSISS4_01490 or tbi:Tbis_2120

5. Diphosphate 5-Phospho-Alpha-D-Ribosyltransferase, EC 2.4.2.22, 2.4.2.7, 2.4.2.8
   Guanine + PRPP → GMP + PPi + H+  (cytosol)
   Genes: stj:SALIVA_0866 or pchi:PC41400_10305 or stf:Ssal_00834 or syf:Synpcc7942_2454 or ssr:SALIVB_0012

6. 5'-AMP nucleotidase, EC 3.1.3.5
   H2O + GMP ⇌ Guanosine + Phosphate  (cytosol)
   Genes: bih:BIP78_1623 or paee:R70331_06225 or llm:llmg_0192 or nmk:CHR53_23625 or ssr:SALIVB_1016

7. Guanylate Kinase, EC 2.7.4.8
   ATP + H+ + GMP ⇌ ADP + GDP  (cytosol)
   Genes: ssr:SALIVB_0578

8. 1-(5'-Phosphoribosyl)-5-Amino-4-Imidazolecarboxamide:Pyrophosphate Phosphoribosyltransferase, EC 2.4.2.7
   5-Amino-4-imidazolecarboxyamide + PRPP → AICAR + PPi + H+  (cytosol)
   Genes: stj:SALIVA_0866 or syf:Synpcc7942_2454

9. 10-Formyltetrahydrofolate:5'-phosphoribosyl-5-amino-4-, EC 2.1.2.3
   10-Formyltetrahydrofolate + AICAR ⇌ Tetrahydrofolate + FAICAR  (cytosol)
   Genes: ssr:SALIVB_0049

10. Phosphoribosylglycinamide Formyltransferase, EC 2.1.2.2
   10-Formyltetrahydrofolate + GAR ⇌ H+ + Tetrahydrofolate + N-Formyl-GAR  (cytosol)
   Genes: stf:Ssal_02137

11. Phosphoribosylformylglycinamidine Synthase, EC 6.3.5.3
   L-Glutamine + N-Formyl-GAR + H2O + ATP → 5'-Phosphoribosylformylglycinamidine + ADP + Phosphate + L-Glutamate + H+  (cytosol)
   Genes: ssr:SALIVB_0043

12. Phosphoribosylformylglycinamidine Cyclo-Ligase, EC 6.3.3.1
   ATP + 5'-Phosphoribosylformylglycinamidine ⇌ AIR + ADP + Phosphate + H+  (cytosol)
   Genes: ssr:SALIVB_0046

13. 5-Amino-1-(5-Phospho-D-Ribosyl)Imidazole:Carbon-Dioxide Ligase (Adp-Forming), EC 6.3.4.18
   ATP + H2CO3 + AIR → 5-phosphoribosyl-5-carboxyaminoimidazole + ADP + Phosphate + 2 H+  (cytosol)
   Genes: strs:SSAL8618_00260

14. IMP 1,2-hydrolase (decyclizing), EC 2.1.2.3, 3.5.4.10
   FAICAR → IMP + H2O  (cytosol)
   Genes: ssr:SALIVB_0049

15. 5'-AMP nucleotidase, EC 3.1.3.5, 3.1.3.99
   H2O + IMP ⇌ Inosine + Phosphate  (cytosol)
   Genes: bih:BIP78_1623 or paee:R70331_06225 or llm:llmg_0192 or nmk:CHR53_23625 or ssr:SALIVB_1016

16. Adenosine Deaminase, EC 3.5.4.4
   H2O + H+ + Adenosine ⇌ NH3 + Inosine  (cytosol)
   Genes: ssr:SALIVB_0834

17. IMP dehydrogenase, EC 1.1.1.205
   H2O + NAD + IMP ⇌ NADH + H+ + XMP  (cytosol)
   Genes: ssr:SALIVB_2144 or mpl:Mpal_2060

18. Xanthosine 5'-Phosphate Phosphohydrolase, EC 3.1.3.5
   H2O + XMP → Xanthosine + Phosphate  (cytosol)
   Genes: bih:BIP78_1623 or paee:R70331_06225 or llm:llmg_0192 or nmk:CHR53_23625 or ssr:SALIVB_1016

19. Gmp Synthetase, EC 6.3.4.1, 6.3.5.2
   ATP + NH3 + XMP → PPi + AMP + 3 H+ + GMP  (cytosol)
   Genes: ssr:SALIVB_0944 or ssr:SALIVB_0915 or stf:Ssal_01003

20. GMP synthase, EC 6.3.5.2
   H2O + ATP + L-Glutamine + XMP → PPi + AMP + L-Glutamate + 3 H+ + GMP  (cytosol)
   Genes: ssr:SALIVB_0944 or ssr:SALIVB_0915 or stf:Ssal_01003

21. ADENYLOSUCCINATE-SYNTHASE-RXN, EC 6.3.4.4
   GTP + L-Aspartate + IMP → Adenylosuccinate + Phosphate + GDP + 2 H+  (cytosol)
   Genes: ssr:SALIVB_2067

22. 6-N-(1,2-dicarboxyethyl)AMP AMP-lyase, EC 4.3.2.2
   Adenylosuccinate ⇌ AMP + Fumarate  (cytosol)
   Genes: stc:str0045

23. 6-N-(1,2-Dicarboxyethyl)Amp Amp-Lyase, EC 4.3.2.2
   SAICAR ⇌ Fumarate + AICAR  (cytosol)
   Genes: stc:str0045

24. Adp-Ribose Pyrophosphatase, EC 3.6.1.-, 3.6.1.13, 3.6.1.21
   ADPribose + H2O → ribose-5-phosphate + AMP + 2 H+  (cytosol)
   Genes: stf:Ssal_01599 or pbor:BSF38_04578 or fpn:ABE65_013495

25. Xmp:Pyrophosphate Phosphoribosyltransferase, EC 2.4.2.22, 2.4.2.8
   XAN + PRPP → XMP + PPi + H+  (cytosol)
   Genes: pchi:PC41400_10305 or stf:Ssal_00834 or ssr:SALIVB_0012

26. GTP:pyruvate 2-O-phosphotransferase, EC 2.7.1.40
   GDP + Phosphoenolpyruvate + H+ ⇌ Pyruvate + GTP  (cytosol)
   Genes: ssr:SALIVB_1191

27. dATP:pyruvate O2-phosphotransferase, EC 2.7.1.40
   dGDP + Phosphoenolpyruvate + H+ ⇌ dGTP + Pyruvate  (cytosol)
   Genes: ssr:SALIVB_1191

28. dATP:pyruvate 2-O-phosphotransferase, EC 2.7.1.40
   dADP + Phosphoenolpyruvate + H+ ⇌ dATP + Pyruvate  (cytosol)
   Genes: ssr:SALIVB_1191

29. Dadp Phosphotransferase, EC 2.7.4.6
   ATP + dADP ⇌ ADP + dATP  (cytosol)
   Genes: strs:SSAL8618_05765

30. 2'-Deoxyguanosine 5'-triphosphate diphosphohydrolase, EC 3.6.1.-, 3.6.1.19
   H2O + dGTP → PPi + 2 H+ + dGMP  (cytosol)
   Genes: strs:SSAL8618_01610 or htq:FRZ44_51300 or ntr:B0W44_04475

31. 2'-Deoxyguanosine 5'-monophosphate phosphohydrolase, EC 3.1.3.5
   dGMP + H2O → Deoxyguanosine + Phosphate  (cytosol)
   Genes: bih:BIP78_1623 or paee:R70331_06225 or llm:llmg_0192 or nmk:CHR53_23625 or ssr:SALIVB_1016

32. Dgmp Phosphotransferase, EC 2.7.4.12, 2.7.4.8
   ATP + H+ + dGMP ⇌ ADP + dGDP  (cytosol)
   Genes: ssr:SALIVB_0578

33. 2'-Deoxyguanosine 5'-diphosphate:oxidized-thioredoxin, EC 1.17.4.1
   GDP + trdrd ⇌ H2O + dGDP + trdox  (cytosol)
   Genes: abi:Aboo_1160 or jpo:G7058_09485 or seqi:A6J79_06865 or saf:SULAZ_0115 or stf:Ssal_01369

34. Dgdp Phosphotransferase, EC 2.7.4.6
   ATP + dGDP ⇌ ADP + dGTP  (cytosol)
   Genes: strs:SSAL8618_05765

35. 2'-Deoxyadenosine 5'-diphosphate:oxidized-thioredoxin, EC 1.17.4.1
   ADP + trdrd ⇌ H2O + dADP + trdox  (cytosol)
   Genes: abi:Aboo_1160 or jpo:G7058_09485 or seqi:A6J79_06865 or saf:SULAZ_0115 or stf:Ssal_01369

36. Atp:Damp Phosphotransferase, EC 2.7.4.11, 2.7.4.3
   ATP + H+ + dAMP ⇌ ADP + dADP  (cytosol)
   Genes: ssah:HSISS4_01802

37. Gtp Diphosphokinase, EC 2.7.6.5
   ATP + GTP ⇌ Guanosine 5'-triphosphate,3'-diphosphate + AMP + 2 H+  (cytosol)
   Genes: seqi:A6J79_10095 or ssr:SALIVB_0431 or strs:SSAL8618_01135 or lai:LAC30SC_07970

38. Guanosine-5'-Triphosphate,3'-Diphosphate Pyrophosphatase, EC 3.6.1.11, 3.6.1.40
   H2O + Guanosine 5'-triphosphate,3'-diphosphate → Guanosine 3',5'-bis(diphosphate) + Phosphate + H+  (cytosol)
   Genes: tav:G4V39_10830

39. Guanosine-3',5'-bis(diphosphate) 3'-pyrophosphohydrolase, EC 3.1.7.2
   H2O + Guanosine 3',5'-bis(diphosphate) → PPi + GDP  (cytosol)
   Genes: strs:SSAL8618_01135

40. 5'-Nucleotidase, EC 3.1.3.5
   H2O + AMP → Adenosine + Phosphate  (cytosol)
   Genes: bih:BIP78_1623 or paee:R70331_06225 or llm:llmg_0192 or nmk:CHR53_23625 or ssr:SALIVB_1016

41. ADENOSINE-KINASE-RXN, EC 2.7.1.20, 2.7.1.74
   ATP + Adenosine → ADP + AMP + H+  (cytosol)
   Genes: scn:Solca_2102

42. Purine Nucleoside Phosphorylase, EC 2.4.2.1
   Phosphate + Adenosine ⇌ Adenine + Ribose 1-phosphate  (cytosol)
   Genes: ssr:SALIVB_0942 or stf:Ssal_01032

43. ADENPRIBOSYLTRAN-RXN, EC 2.4.2.7, 2.4.2.8
   PRPP + Adenine → PPi + AMP + H+  (cytosol)
   Genes: stj:SALIVA_0866 or syf:Synpcc7942_2454 or ssr:SALIVB_0012

44. Deoxyadenosine:orthophosphate ribosyltransferase, EC 2.4.2.1
   Adenine + deoxyribose-1-phosphate → Phosphate + Deoxyadenosine  (cytosol)
   Genes: ssr:SALIVB_0942 or stf:Ssal_01032

45. ATP:deoxyadenosine 5'-phosphotransferase, EC 2.7.1.76
   ATP + Deoxyadenosine ⇌ ADP + H+ + dAMP  (cytosol)
   Genes: scn:Solca_2102

46. 2'-Deoxyadenosine 5'-monophosphate phosphohydrolase, EC 3.1.3.5
   dAMP + H2O → Deoxyadenosine + Phosphate  (cytosol)
   Genes: bih:BIP78_1623 or paee:R70331_06225 or llm:llmg_0192 or nmk:CHR53_23625 or ssr:SALIVB_1016

47. Deoxyadenosine Aminohydrolase, EC 3.5.4.4
   H2O + H+ + Deoxyadenosine ⇌ NH3 + Deoxyinosine  (cytosol)
   Genes: ssr:SALIVB_0834

48. Inosine:Phosphate Alpha-D-Ribosyltransferase, EC 2.4.2.1, 2.4.2.15
   HYXN + Ribose 1-phosphate → Phosphate + Inosine  (cytosol)
   Genes: ssr:SALIVB_0942 or stf:Ssal_01032

49. Xanthosine:Orthophosphate Ribosyltransferase, EC 2.4.2.-, 2.4.2.1
   XAN + Ribose 1-phosphate → Phosphate + Xanthosine  (cytosol)
   Genes: ssr:SALIVB_0942 or stf:Ssal_01032

50. Purine Nucleoside Phosphorylase, EC 2.4.2.1, 2.4.2.15
   Guanine + Ribose 1-phosphate → Phosphate + Guanosine  (cytosol)
   Genes: ssr:SALIVB_0942 or stf:Ssal_01032

51. XTP pyrophosphohydrolase, EC 3.6.1.-, 3.6.1.19, 3.6.1.66
   XTP + H2O → PPi + 2 H+ + XMP  (cytosol)
   Genes: strs:SSAL8618_01610 or htq:FRZ44_51300 or ntr:B0W44_04475

52. GTP diphosphohydrolase (diphosphate-forming), EC 3.6.1.19, 3.6.1.8
   H2O + GTP → PPi + 2 H+ + GMP  (cytosol)
   Genes: strs:SSAL8618_01610 or htq:FRZ44_51300 or ntr:B0W44_04475

53. Sulfate Adenylyltransferase, EC 2.7.7.4
   PPi + APS → Sulfate + ATP  (cytosol)
   Genes: gur:Gura_3828 or bvl:BF3285c1_0489 or fer:FNB15_04195 or bob:GN304_01215 or ttm:Tthe_1587 or anc:GBB76_10480

54. Adenylylsulfate Kinase, EC 2.7.1.25
   ATP + APS ⇌ ADP + 3-phosphoadenylylsulfate + H+  (cytosol)
   Genes: gur:Gura_3828 or bvl:BF3285c1_0489 or fer:FNB15_04195 or bob:GN304_01215 or anc:GBB76_10480

55. Adenylokinase, EC 2.7.4.3
   ATP + AMP + H+ ⇌ 2 ADP  (cytosol)
   Genes: ssah:HSISS4_01802

56. Glutamine Ribosylpyrophosphate 5-Phosphate Amidotransferase, EC 2.4.2.14
   H2O + L-Glutamine + PRPP → PPi + L-Glutamate + H+ + 5-Phosphoribosylamine  (cytosol)
   Genes: ssr:SALIVB_0044

57. Phosphoribosylglycinamide Synthetase, EC 6.3.4.13
   5-Phosphoribosylamine + ATP + Glycine → GAR + ADP + Phosphate + H+  (cytosol)
   Genes: seqi:A6J79_03185

58. Hypoxanthine Phosphoribosyltransferase, EC 2.4.2.8
   HYXN + PRPP → PPi + H+ + IMP  (cytosol)
   Genes: ssr:SALIVB_0012

59. APS:ATP adenylyltransferase, EC 2.7.7.53
   ATP + APS → AppppA + Sulfate + H+  (cytosol)
   Genes: cef:CE0265

60. ADP:ATP adenylyltransferase, EC 2.7.7.53
   ATP + ADP → Phosphate + H+ + AppppA  (cytosol)
   Genes: cef:CE0265

61. Deoxyguanosine:orthophosphate ribosyltransferase, EC 2.4.2.1, 2.4.2.4
   Guanine + deoxyribose-1-phosphate → Phosphate + Deoxyguanosine  (cytosol)
   Genes: ssr:SALIVB_0942 or stf:Ssal_01032

62. Deoxyinosine:orthophosphate ribosyltransferase, EC 2.4.2.1, 2.4.2.4
   HYXN + deoxyribose-1-phosphate → Deoxyinosine + Phosphate  (cytosol)
   Genes: ssr:SALIVB_0942 or stf:Ssal_01032

63. 2',3'-Cyclic GMP 3'-nucleotidohydrolase, EC 3.1.4.16
   2',3'-Cyclic GMP + H2O ⇌ Gp + H+  (cytosol)
   Genes: nmk:CHR53_23625 or seqi:A6J79_03745 or ssr:SALIVB_1016

64. 3'-nucleotidase (GMP), EC 3.1.3.6
   H2O + Gp → Phosphate + Guanosine  (cytosol)
   Genes: nmk:CHR53_23625 or seqi:A6J79_03745 or ssr:SALIVB_1016

65. 2',3'-Cyclic AMP 3'-nucleotidohydrolase, EC 3.1.4.16
   2',3'-Cyclic AMP + H2O ⇌ 3'-AMP + H+  (cytosol)
   Genes: nmk:CHR53_23625 or seqi:A6J79_03745 or ssr:SALIVB_1016

66. 3'-Adenosine monophosphate phosphohydrolase, EC 3.1.3.6
   H2O + 3'-AMP → Phosphate + Adenosine  (cytosol)
   Genes: nmk:CHR53_23625 or seqi:A6J79_03745 or ssr:SALIVB_1016

67. Phosphoribosylaminoimidazole-Succinocarboxamide Synthetase, EC 6.3.2.6
   5'-Phosphoribosyl-4-carboxy-5-aminoimidazole + ATP + L-Aspartate → SAICAR + ADP + Phosphate + 2 H+  (cytosol)
   Genes: ssr:SALIVB_0042

68. 5-carboxyamino-1-(5-phospho-D-ribosyl)imidazole carboxymutase, EC 5.4.99.18
   5'-Phosphoribosyl-4-carboxy-5-aminoimidazole → H+ + 5-phosphoribosyl-5-carboxyaminoimidazole  (cytosol)
   Genes: stj:SALIVA_0054

69. ATP:IDP phosphotransferase, EC 2.7.4.6
   ATP + IDP ⇌ ADP + ITP  (cytosol)
   Genes: strs:SSAL8618_05765

70. Inosine 5'-triphosphate pyrophosphohydrolase, EC 3.6.1.-, 3.6.1.19, 3.6.1.8
   ITP + H2O → PPi + 2 H+ + IMP  (cytosol)
   Genes: strs:SSAL8618_01610 or htq:FRZ44_51300 or ntr:B0W44_04475

71. ATP:ADP phosphatransferase
   →
   Genes: strs:SSAL8618_05765 Closed in the default model.

72. Gdp Phosphotransferase, EC 2.7.4.6
   ATP + GDP ⇌ ADP + GTP  (cytosol)
   Genes: strs:SSAL8618_05765

73. Atp:Didp Phosphotransferase, EC 2.7.4.6
   dIDP + ATP ⇌ dITP + ADP  (cytosol)
   Genes: strs:SSAL8618_05765

74. 2'-Deoxyinosine-5'-triphosphate pyrophosphohydrolase, EC 3.6.1.-, 3.6.1.19
   dITP + H2O → dIMP + PPi + 2 H+  (cytosol)
   Genes: strs:SSAL8618_01610 or htq:FRZ44_51300 or ntr:B0W44_04475

Genes: lfs:HFV01_24045, bof:FQV39_14950, len:LEP3755_10520, aba:Acid345_2395, ter:Tery_3412, lbo:LBWT_16550, ssr:SALIVB_0049, capf:FOC45_08555, saf:SULAZ_1426, scp:HMPREF0833_11195, oci:FEZ18_08490, gsa:FOC50_02905, ssah:HSISS4_01490, tbi:Tbis_2120, stj:SALIVA_0866, syf:Synpcc7942_2454, ssr:SALIVB_0012, pchi:PC41400_10305, stf:Ssal_00834, stf:Ssal_01599, pbor:BSF38_04578, fpn:ABE65_013495, ssr:SALIVB_0043, ssr:SALIVB_1191, seqi:A6J79_10095, ssr:SALIVB_0431, strs:SSAL8618_01135, lai:LAC30SC_07970, bih:BIP78_1623, paee:R70331_06225, llm:llmg_0192, nmk:CHR53_23625, ssr:SALIVB_1016, ssr:SALIVB_0944, ssr:SALIVB_0915, stf:Ssal_01003, strs:SSAL8618_01610, htq:FRZ44_51300, ntr:B0W44_04475, abi:Aboo_1160, jpo:G7058_09485, seqi:A6J79_06865, saf:SULAZ_0115, stf:Ssal_01369, scn:Solca_2102, gur:Gura_3828, bvl:BF3285c1_0489, fer:FNB15_04195, bob:GN304_01215, ttm:Tthe_1587, anc:GBB76_10480, ssah:HSISS4_01802, ssr:SALIVB_2144, mpl:Mpal_2060, seqi:A6J79_03185, ssr:SALIVB_0044, ssr:SALIVB_0046, ssr:SALIVB_0578, strs:SSAL8618_00260, tav:G4V39_10830, ccoh:SAMEA4530647_0482, cef:CE0265, ssr:SALIVB_0942, stf:Ssal_01032, seqi:A6J79_03745, ssr:SALIVB_2067, ssr:SALIVB_0834, ssr:SALIVB_0042, stj:SALIVA_0054, stf:Ssal_02137, stc:str0045, strs:SSAL8618_05765

Subsystem: Purine metabolism